# 2-Oxocarboxylic acid metabolism - Aurantimonas sp. HBX-1
KEGG pathway aub01210
Organism: Aurantimonas sp. HBX-1 (Prokaryotes > Bacteria > Alphaproteobacteria > Aurantimonas)
Projected from a reference pathway through KEGG orthologs, so not all of it need apply to this organism.
Only part of this genome's gene assignments is listed here.
Class: Pathway map

[Valine/isoleucine biosynthesis, pyruvate => valine / 2-oxobutanoate => isoleucine (module M00019, complete in this genome)]
(1) Pyruvate => (S)-2-Acetolactate. (S)-2-Acetolactate + CO2 <=> 2 Pyruvate (R00226, EC 2.2.1.6). Catalysed by acetolactate synthase I/II/III large subunit: LXB15_12120; acetolactate synthase I/III small subunit: ilvN (LXB15_12115).
(2) (S)-2-Acetolactate <=> 3-Hydroxy-3-methyl-2-oxobutanoic acid (R05071, EC 1.1.1.86). Catalysed by ketol-acid reductoisomerase: ilvC (LXB15_12075).
(3) 3-Hydroxy-3-methyl-2-oxobutanoic acid => (R)-2,3-Dihydroxy-3-methylbutanoate. (R)-2,3-Dihydroxy-3-methylbutanoate + NADP+ <=> 3-Hydroxy-3-methyl-2-oxobutanoic acid + NADPH + H+ (R04440, EC 1.1.1.86). Catalysed by ketol-acid reductoisomerase: ilvC.
  Alternative to steps 2-3: (S)-2-Acetolactate => (R)-2,3-Dihydroxy-3-methylbutanoate. (R)-2,3-Dihydroxy-3-methylbutanoate + NADP+ <=> (S)-2-Acetolactate + NADPH + H+ (R04439, EC 1.1.1.86). Catalysed by ketol-acid reductoisomerase: ilvC.
(4) (R)-2,3-Dihydroxy-3-methylbutanoate => 3-Methyl-2-oxobutanoic acid. (R)-2,3-Dihydroxy-3-methylbutanoate <=> 3-Methyl-2-oxobutanoic acid + H2O (R04441, EC 4.2.1.9). Catalysed by dihydroxy-acid dehydratase: ilvD (LXB15_08080).
(5) 3-Methyl-2-oxobutanoic acid <=> L-Valine. L-Valine + 2-Oxoglutarate <=> 3-Methyl-2-oxobutanoic acid + L-Glutamate (R01214, EC 2.6.1.42). Catalysed by branched-chain amino acid aminotransferase: LXB15_03950.
(6) New starting compound: 2-Oxobutanoate => (S)-2-Aceto-2-hydroxybutanoate. Pyruvate + 2-Oxobutanoate <=> (S)-2-Aceto-2-hydroxybutanoate + CO2 (R08648, EC 2.2.1.6). Catalysed by acetolactate synthase I/II/III large subunit: LXB15_12120; acetolactate synthase I/III small subunit: ilvN.
(7) (S)-2-Aceto-2-hydroxybutanoate <=> (R)-3-Hydroxy-3-methyl-2-oxopentanoate (R05069, EC 1.1.1.86). Catalysed by ketol-acid reductoisomerase: ilvC.
(8) (R)-3-Hydroxy-3-methyl-2-oxopentanoate => (R)-2,3-Dihydroxy-3-methylpentanoate. (R)-2,3-Dihydroxy-3-methylpentanoate + NADP+ <=> (R)-3-Hydroxy-3-methyl-2-oxopentanoate + NADPH + H+ (R05068, EC 1.1.1.86). Catalysed by ketol-acid reductoisomerase: ilvC.
(9) (R)-2,3-Dihydroxy-3-methylpentanoate => (S)-3-Methyl-2-oxopentanoic acid. (R)-2,3-Dihydroxy-3-methylpentanoate <=> (S)-3-Methyl-2-oxopentanoic acid + H2O (R05070, EC 4.2.1.9). Catalysed by dihydroxy-acid dehydratase: ilvD.
(10) (S)-3-Methyl-2-oxopentanoic acid <=> L-Isoleucine. L-Isoleucine + 2-Oxoglutarate <=> (S)-3-Methyl-2-oxopentanoic acid + L-Glutamate (R02199, EC 2.6.1.42). Catalysed by branched-chain amino acid aminotransferase: LXB15_03950.

[Citrate cycle, first carbon oxidation, oxaloacetate => 2-oxoglutarate (module M00010, complete in this genome)]
(1) Oxaloacetate + Acetyl-CoA => Citrate. Citrate + CoA <=> Acetyl-CoA + H2O + Oxaloacetate (R00351, EC 2.3.3.1). Catalysed by citrate synthase: gltA (LXB15_09125).
(2) Citrate => Isocitrate. Citrate <=> cis-Aconitate + H2O (R01325, EC 4.2.1.3). Catalysed by aconitate hydratase: acnA (LXB15_20355). Then: Isocitrate <=> cis-Aconitate + H2O (R01900, EC 4.2.1.3). Catalysed by aconitate hydratase: acnA. Alternatively: Citrate <=> Isocitrate (R01324, EC 4.2.1.3). Catalysed by aconitate hydratase: acnA.
(3) Isocitrate => 2-Oxoglutarate. Isocitrate + NADP+ <=> Oxalosuccinate + NADPH + H+ (R01899, EC 1.1.1.42). Catalysed by isocitrate dehydrogenase: LXB15_07770. Then: Oxalosuccinate <=> 2-Oxoglutarate + CO2 (R00268, EC 1.1.1.42). Catalysed by isocitrate dehydrogenase: LXB15_07770. Alternatively: Isocitrate + NADP+ <=> 2-Oxoglutarate + CO2 + NADPH + H+ (R00267, EC 1.1.1.42). Catalysed by isocitrate dehydrogenase: LXB15_07770.

[Ornithine biosynthesis, glutamate => ornithine (module M00028, complete in this genome)]
(1) L-Glutamate => N-Acetyl-L-glutamate. Acetyl-CoA + L-Glutamate <=> CoA + N-Acetyl-L-glutamate (R00259, EC 2.3.1.1). Catalysed by glutamate N-acetyltransferase / amino-acid N-acetyltransferase: argJ (LXB15_01915).
(2) N-Acetyl-L-glutamate => N-Acetyl-L-glutamate 5-phosphate. ATP + N-Acetyl-L-glutamate <=> ADP + N-Acetyl-L-glutamate 5-phosphate (R02649, EC 2.7.2.8). Catalysed by acetylglutamate kinase: argB (LXB15_16985).
(3) N-Acetyl-L-glutamate 5-phosphate => N-Acetyl-L-glutamate 5-semialdehyde. N-Acetyl-L-glutamate 5-semialdehyde + Orthophosphate + NADP+ <=> N-Acetyl-L-glutamate 5-phosphate + NADPH + H+ (R03443, EC 1.2.1.38). Catalysed by N-acetyl-gamma-glutamyl-phosphate reductase: argC (LXB15_10560).
(4) N-Acetyl-L-glutamate 5-semialdehyde => N-Acetylornithine. N-Acetylornithine + 2-Oxoglutarate <=> N-Acetyl-L-glutamate 5-semialdehyde + L-Glutamate (R02283, EC 2.6.1.11). Catalysed by acetylornithine/N-succinyldiaminopimelate aminotransferase: LXB15_14030.
(5) N-Acetylornithine => L-Ornithine. N-Acetylornithine + H2O <=> Acetate + L-Ornithine (R00669, EC 3.5.1.16). Catalysed by acetylornithine deacetylase: argE (LXB15_11145). Alternatively: N-Acetylornithine + L-Glutamate <=> L-Ornithine + N-Acetyl-L-glutamate (R02282, EC 2.3.1.35). Catalysed by glutamate N-acetyltransferase / amino-acid N-acetyltransferase: argJ.

[Leucine biosynthesis, 2-oxoisovalerate => 2-oxoisocaproate (module M00432, complete in this genome)]
(1) 3-Methyl-2-oxobutanoic acid + Acetyl-CoA => alpha-Isopropylmalate. alpha-Isopropylmalate + CoA <=> Acetyl-CoA + 3-Methyl-2-oxobutanoic acid + H2O (R01213, EC 2.3.3.13). Catalysed by 2-isopropylmalate synthase: leuA (LXB15_04625).
(2) alpha-Isopropylmalate => (2R,3S)-3-Isopropylmalate. alpha-Isopropylmalate <=> 2-Isopropylmaleate + H2O (R03968, EC 4.2.1.33). Catalysed by 3-isopropylmalate/(R)-2-methylmalate dehydratase large subunit: leuC (LXB15_20515); 3-isopropylmalate/(R)-2-methylmalate dehydratase small subunit: leuD (LXB15_19810). Then: (2R,3S)-3-Isopropylmalate <=> 2-Isopropylmaleate + H2O (R04001, EC 4.2.1.33). Catalysed by 3-isopropylmalate/(R)-2-methylmalate dehydratase large subunit: leuC; 3-isopropylmalate/(R)-2-methylmalate dehydratase small subunit: leuD.
(3) (2R,3S)-3-Isopropylmalate => 4-Methyl-2-oxopentanoate. (2R,3S)-3-Isopropylmalate + NAD+ <=> (2S)-2-Isopropyl-3-oxosuccinate + NADH + H+ (R04426, EC 1.1.1.85). Catalysed by 3-isopropylmalate dehydrogenase: leuB (LXB15_19795). Then: 4-Methyl-2-oxopentanoate + CO2 <=> (2S)-2-Isopropyl-3-oxosuccinate (R01652). Non-enzymatic.

[Isoleucine biosynthesis, pyruvate => 2-oxobutanoate (module M00535, partly present)]
(1) Pyruvate => (R)-2-Methylmalate. Reaction R07399.
(2) (R)-2-Methylmalate => 2-Methylmaleate. (R)-2-Methylmalate <=> 2-Methylmaleate + H2O (R03896, EC 4.2.1.35). Catalysed by 3-isopropylmalate/(R)-2-methylmalate dehydratase large subunit: leuC; 3-isopropylmalate/(R)-2-methylmalate dehydratase small subunit: leuD.
(3) 2-Methylmaleate => D-erythro-3-Methylmalate. 2-Methylmaleate + H2O <=> D-erythro-3-Methylmalate (R03898, EC 4.2.1.35). Catalysed by 3-isopropylmalate/(R)-2-methylmalate dehydratase large subunit: leuC; 3-isopropylmalate/(R)-2-methylmalate dehydratase small subunit: leuD.
(4) D-erythro-3-Methylmalate => 2-Oxobutanoate. 2-Oxobutanoate + CO2 + NADH + H+ <=> D-erythro-3-Methylmalate + NAD+ (R00994, EC 1.1.1.85). Catalysed by 3-isopropylmalate dehydrogenase: leuB.

[Further reactions]
  4-Phospho-L-aspartate => L-Aspartate 4-semialdehyde. L-Aspartate 4-semialdehyde + Orthophosphate + NADP+ <=> 4-Phospho-L-aspartate + NADPH + H+ (R02291, EC 1.2.1.11). Catalysed by aspartate-semialdehyde dehydrogenase: LXB15_19775.
  L-Aspartate 4-semialdehyde => L-2,4-Diaminobutanoate. L-Glutamate + L-Aspartate 4-semialdehyde <=> 2-Oxoglutarate + L-2,4-Diaminobutanoate (R06977, EC 2.6.1.76). Catalysed by diaminobutyrate-2-oxoglutarate transaminase: ectB (LXB15_00020).
  Links 2-Oxoglutarate + L-Phenylalanine and L-Glutamate + Phenylpyruvate. L-Phenylalanine + 2-Oxoglutarate <=> Phenylpyruvate + L-Glutamate (R00694, EC 2.6.1.1). Catalysed by aspartate aminotransferase: LXB15_05065, LXB15_06440.
  Links 2-Oxoglutarate + L-Tyrosine and L-Glutamate + 3-(4-Hydroxyphenyl)pyruvate. L-Tyrosine + 2-Oxoglutarate <=> 3-(4-Hydroxyphenyl)pyruvate + L-Glutamate (R00734, EC 2.6.1.1). Catalysed by aspartate aminotransferase: LXB15_05065, LXB15_06440.
  2-Oxoglutarate => Succinyl-CoA. 2-Oxoglutarate + CoA + NAD+ <=> Succinyl-CoA + CO2 + NADH + H+ (R08549, EC 1.2.1.105). Catalysed by 2-oxoglutarate dehydrogenase E1 component: LXB15_19685; dihydrolipoyl dehydrogenase: lpdA (LXB15_09015), lpdA (LXB15_17955), lpdA (LXB15_19705); 2-oxoglutarate dehydrogenase E2 component (dihydrolipoamide succinyltransferase): odhB (LXB15_19690).
  2-Oxoadipate => Glutaryl-CoA. 2-Oxoadipate + CoA + NAD+ <=> Glutaryl-CoA + CO2 + NADH + H+ (R01933, EC 1.2.1.-). Catalysed by dihydrolipoyl dehydrogenase: lpdA; 2-oxoglutarate dehydrogenase E2 component (dihydrolipoamide succinyltransferase): odhB.
  Pyruvate => Acetyl-CoA. Pyruvate + CoA + NAD+ <=> Acetyl-CoA + CO2 + NADH + H+ (R00209, EC 1.2.1.104). Catalysed by pyruvate dehydrogenase E1 component subunit alpha: pdhA (LXB15_09045); pyruvate dehydrogenase E1 component subunit beta: LXB15_09040; dihydrolipoyl dehydrogenase: lpdA; pyruvate dehydrogenase E2 component (dihydrolipoyllysine-residue acetyltransferase): LXB15_09030.
  3-Methyl-2-oxobutanoic acid => 2-Methylpropanoyl-CoA. 3-Methyl-2-oxobutanoic acid + CoA + NAD+ <=> 2-Methylpropanoyl-CoA + CO2 + NADH + H+ (R01210, EC 1.2.1.25). Catalysed by dihydrolipoyl dehydrogenase: lpdA; 2-oxoisovalerate dehydrogenase E2 component (dihydrolipoyl transacylase): LXB15_17960.
  2-Oxobutanoate <=> (S)-2-Aminobutanoate. (S)-2-Aminobutanoate + 2-Oxoglutarate <=> 2-Oxobutanoate + L-Glutamate (R10991, EC 2.6.1.42). Catalysed by branched-chain amino acid aminotransferase: LXB15_03950.
  (S)-3-Methyl-2-oxopentanoic acid => (S)-2-Methylbutanoyl-CoA. (S)-3-Methyl-2-oxopentanoic acid + CoA + NAD+ <=> (S)-2-Methylbutanoyl-CoA + CO2 + NADH + H+ (R03171, EC 1.2.1.25). Catalysed by dihydrolipoyl dehydrogenase: lpdA; 2-oxoisovalerate dehydrogenase E2 component (dihydrolipoyl transacylase): LXB15_17960.
  Oxaloacetate <=> L-Aspartate. L-Aspartate + 2-Oxoglutarate <=> Oxaloacetate + L-Glutamate (R00355, EC 2.6.1.1). Catalysed by aspartate aminotransferase: LXB15_05065, LXB15_06440.
  alpha-Isopropylmalate => (2R,3S)-3-Isopropylmalate. (2R,3S)-3-Isopropylmalate <=> alpha-Isopropylmalate (R10170, EC 4.2.1.33). Catalysed by 3-isopropylmalate/(R)-2-methylmalate dehydratase large subunit: leuC; 3-isopropylmalate/(R)-2-methylmalate dehydratase small subunit: leuD.
  (2R,3S)-3-Isopropylmalate => 4-Methyl-2-oxopentanoate. (2R,3S)-3-Isopropylmalate + NAD+ <=> 4-Methyl-2-oxopentanoate + CO2 + NADH + H+ (R10052, EC 1.1.1.85). Catalysed by 3-isopropylmalate dehydrogenase: leuB.
  4-Methyl-2-oxopentanoate <=> L-Leucine. L-Leucine + 2-Oxoglutarate <=> 4-Methyl-2-oxopentanoate + L-Glutamate (R01090, EC 2.6.1.42). Catalysed by branched-chain amino acid aminotransferase: LXB15_03950.
  4-Methyl-2-oxopentanoate => 3-Methylbutanoyl-CoA. 4-Methyl-2-oxopentanoate + CoA + NAD+ <=> 3-Methylbutanoyl-CoA + CO2 + NADH + H+ (R01651, EC 1.2.1.25). Catalysed by dihydrolipoyl dehydrogenase: lpdA; 2-oxoisovalerate dehydrogenase E2 component (dihydrolipoyl transacylase): LXB15_17960.
  L-Alanine <=> Pyruvate. L-Alanine + Glyoxylate <=> Pyruvate + Glycine (R00369, EC 2.6.1.44). Catalysed by alanine-glyoxylate transaminase / serine-glyoxylate transaminase / serine-pyruvate transaminase: LXB15_11820, LXB15_20170.
  2-(2'-Methylthio)ethylmalic acid <=> 3-(2'-Methylthio)ethylmalic acid (R08620, EC 4.2.1.170). Catalysed by 3-isopropylmalate/(R)-2-methylmalate dehydratase large subunit: leuC.
  Links 2-Oxo-5-methylthiopentanoic acid and Homomethionine. 2-Oxo-5-methylthiopentanoic acid + L-Amino acid <=> Homomethionine + 2-Oxo acid (R08622, EC 2.6.1.-). Catalysed by branched-chain amino acid aminotransferase: LXB15_03950.
  2-(3'-Methylthio)propylmalic acid <=> 3-(3'-Methylthio)propylmalic acid (R08624, EC 4.2.1.170). Catalysed by 3-isopropylmalate/(R)-2-methylmalate dehydratase large subunit: leuC.
  Links 2-Oxo-6-methylthiohexanoic acid and Dihomomethionine. 2-Oxo-6-methylthiohexanoic acid + L-Amino acid <=> Dihomomethionine + 2-Oxo acid (R08626, EC 2.6.1.-). Catalysed by branched-chain amino acid aminotransferase: LXB15_03950.
  2-(4'-Methylthio)butylmalic acid <=> 3-(4'-Methylthio)butylmalic acid (R08628, EC 4.2.1.170). Catalysed by 3-isopropylmalate/(R)-2-methylmalate dehydratase large subunit: leuC.
  2-(5'-Methylthio)pentylmalic acid <=> 3-(5'-Methylthio)pentylmalic acid (R08634, EC 4.2.1.170). Catalysed by 3-isopropylmalate/(R)-2-methylmalate dehydratase large subunit: leuC.
  2-(6'-Methylthio)hexylmalic acid <=> 3-(6'-Methylthio)hexylmalic acid (R08641, EC 4.2.1.170). Catalysed by 3-isopropylmalate/(R)-2-methylmalate dehydratase large subunit: leuC.
  2-(7'-Methylthio)heptylmalic acid <=> 3-(7'-Methylthio)heptylmalic acid (R08645, EC 4.2.1.170). Catalysed by 3-isopropylmalate/(R)-2-methylmalate dehydratase large subunit: leuC.

[Modules complete in this genome]
  Valine/isoleucine biosynthesis, pyruvate => valine / 2-oxobutanoate => isoleucine (M00019)
  Ornithine biosynthesis, glutamate => ornithine (M00028)
  Ectoine biosynthesis, aspartate => ectoine (M00033)
  Citrate cycle, first carbon oxidation, oxaloacetate => 2-oxoglutarate (M00010)
  Citrate cycle, second carbon oxidation, 2-oxoglutarate => oxaloacetate (M00011)
  Leucine biosynthesis, 2-oxoisovalerate => 2-oxoisocaproate (M00432)
  Pyruvate oxidation, pyruvate => acetyl-CoA (M00307)
